One subsystem of Path2Models BMID000000141871, a genome-scale metabolic model of Xenorhabdus bovienii (strain SS-2004): 3 reactions and 4 genes.
The model assigns no subsystems; reactions are grouped by the KEGG pathway of their KEGG reaction, so a group may be only a fragment of its pathway. Arrows are two-way because the pipeline did not curate directions.

1. L-tyrosine:2-oxoglutarate aminotransferase, EC 2.6.1.1, 2.6.1.5, 2.6.1.57, 2.6.1.9
   2-oxoglutarate + L-tyrosine zwitterion <=> 3-(4-hydroxyphenyl)pyruvate + L-glutamate  (intracellular)
   Genes: XBJ1_0796 or XBJ1_0918 or XBJ1_3911

2. L-Tyrosine:oxygen oxidoreductase (deaminating), EC 1.4.3.2
   H(+) + H2O + dioxygen + L-tyrosine zwitterion <=> H(+) + NH4(+) + 3-(4-hydroxyphenyl)pyruvate + hydrogen peroxide  (intracellular)
   Genes: XBJ1_0796 or XBJ1_0918 or XBJ1_3911

3. L-tyrosine carboxy-lyase (tyramine-forming), EC 4.1.1.25, 4.1.1.28
   H(+) + L-tyrosine zwitterion <=> CO(2) + tyramine  (intracellular)
   Genes: MetaCyc_GHLH_2338_MONOMER

Genes: XBJ1_0796, XBJ1_0918, XBJ1_3911, MetaCyc_GHLH_2338_MONOMER

Subsystem: Isoquinoline alkaloid biosynthesis